2,4,6-trichlorophenol degradation in an organism or community that the file does not name
Subsystem of SGB_006 (petemeng/metagenomics-best-practices), a genome-scale metabolic model of an organism or community that the file does not name. It holds 3 reactions and 7 genes.

1. 3-oxoadipate:NAD+ oxidoreductase (rxn02141_c0), EC 1.3.1.32
   H+ + NADH + Maleylacetate -> NAD + 3-Oxoadipate  (cytosol)
   Genes: SGB_006__k141_14579_1 or SGB_006__k141_18916_3 or SGB_006__k141_37182_3 or SGB_006__k141_39141_5 or SGB_006__k141_42288_2 or SGB_006__k141_51712_1 or SGB_006__k141_51712_3

2. 3-oxoadipate:NADP+ oxidoreductase (rxn02142_c0), EC 1.3.1.32
   H+ + NADPH + Maleylacetate -> NADP + 3-Oxoadipate  (cytosol)
   Genes: SGB_006__k141_14579_1 or SGB_006__k141_18916_3 or SGB_006__k141_37182_3 or SGB_006__k141_39141_5 or SGB_006__k141_42288_2 or SGB_006__k141_51712_1 or SGB_006__k141_51712_3

3. maleylacetate reductase (rxn16086_c0), EC 1.3.1.32
   H+ + NADH + 5-Methylmaleylacetate -> NAD + 2-Methyl-3-oxoadipate  (cytosol)
   Genes: SGB_006__k141_14579_1 or SGB_006__k141_18916_3 or SGB_006__k141_37182_3 or SGB_006__k141_39141_5 or SGB_006__k141_42288_2 or SGB_006__k141_51712_1 or SGB_006__k141_51712_3

Genes: SGB_006__k141_14579_1, SGB_006__k141_18916_3, SGB_006__k141_37182_3, SGB_006__k141_39141_5, SGB_006__k141_42288_2, SGB_006__k141_51712_1, SGB_006__k141_51712_3